# Terpenoid backbone biosynthesis - Bacillus thuringiensis Bt407
KEGG pathway btg00900
Organism: Bacillus thuringiensis Bt407 (Prokaryotes > Bacteria > Bacilli > Bacillus)
Genes are placed on KEGG's reference pathway by orthology. The organism may not use every step.
Class: Metabolism > Metabolism of terpenoids and polyketides

Terpenoids, also known as isoprenoids, are a large class of natural products consisting of isoprene (C5) units. There are two biosynthetic pathways, the mevalonate pathway and the non-mevalonate pathway or the MEP/DOXP pathway, for the terpenoid building blocks: isopentenyl diphosphate (IPP) and dimethylallyl diphosphate (DMAPP). The action of prenyltransferases then generates higher-order building blocks: geranyl diphosphate (GPP), farsenyl diphosphate (FPP), and geranylgeranyl diphosphate (GGPP), which are the precursors of monoterpenoids (C10), sesquiterpenoids (C15), and diterpenoids (C20), respectively. Condensation of these building blocks gives rise to the precursors of sterols (C30) and carotenoids (C40). The MEP/DOXP pathway is absent in higher animals and fungi, but in green plants the MEP/DOXP and mevalonate pathways co-exist in separate cellular compartments. The MEP/DOXP pathway, operating in the plastids, is responsible for the formation of essential oil monoterpenes and linalyl acetate, some sesquiterpenes, diterpenes, and carotenoids and phytol. The mevalonate pathway, operating in the cytosol, gives rise to triterpenes, sterols, and most sesquiterpenes.

C5 isoprenoid biosynthesis, non-mevalonate pathway (module M00096, complete in this genome):
1) D-Glyceraldehyde 3-phosphate + Pyruvate <=> 1-Deoxy-D-xylulose 5-phosphate. Pyruvate + D-Glyceraldehyde 3-phosphate <=> 1-Deoxy-D-xylulose 5-phosphate + CO2 (R05636, EC 2.2.1.7). Catalysed by 1-deoxy-D-xylulose-5-phosphate synthase: dxs (BTB_c43180).
2) 1-Deoxy-D-xylulose 5-phosphate => 2-C-Methyl-D-erythritol 4-phosphate. 2-C-Methyl-D-erythritol 4-phosphate + NADP+ <=> 1-Deoxy-D-xylulose 5-phosphate + NADPH + H+ (R05688, EC 1.1.1.267). Catalysed by 1-deoxy-D-xylulose-5-phosphate reductoisomerase: dxr1 (BTB_c34050), dxr2 (BTB_c39460).
3) 2-C-Methyl-D-erythritol 4-phosphate => 4-(Cytidine 5'-diphospho)-2-C-methyl-D-erythritol. 2-C-Methyl-D-erythritol 4-phosphate + CTP <=> 4-(Cytidine 5'-diphospho)-2-C-methyl-D-erythritol + Diphosphate (R05633, EC 2.7.7.60). Catalysed by 2-C-methyl-D-erythritol 4-phosphate cytidylyltransferase: ispD (BTB_c01080).
4) 4-(Cytidine 5'-diphospho)-2-C-methyl-D-erythritol => 2-Phospho-4-(cytidine 5'-diphospho)-2-C-methyl-D-erythritol. 4-(Cytidine 5'-diphospho)-2-C-methyl-D-erythritol + ATP <=> 2-Phospho-4-(cytidine 5'-diphospho)-2-C-methyl-D-erythritol + ADP (R05634, EC 2.7.1.148). Catalysed by 4-diphosphocytidyl-2-C-methyl-D-erythritol kinase: ispE (BTB_c00510).
5) 2-Phospho-4-(cytidine 5'-diphospho)-2-C-methyl-D-erythritol => 2-C-Methyl-D-erythritol 2,4-cyclodiphosphate. 2-Phospho-4-(cytidine 5'-diphospho)-2-C-methyl-D-erythritol <=> 2-C-Methyl-D-erythritol 2,4-cyclodiphosphate + CMP (R05637, EC 4.6.1.12). Catalysed by 2-C-methyl-D-erythritol 2,4-cyclodiphosphate synthase: ispF (BTB_c01090).
6) 2-C-Methyl-D-erythritol 2,4-cyclodiphosphate => 1-Hydroxy-2-methyl-2-butenyl 4-diphosphate. 2-C-Methyl-D-erythritol 2,4-cyclodiphosphate + 2 Reduced ferredoxin <=> 1-Hydroxy-2-methyl-2-butenyl 4-diphosphate + H2O + 2 Oxidized ferredoxin (R08689, EC 1.17.7.1). Catalysed by (E)-4-hydroxy-3-methylbut-2-enyl-diphosphate synthase: ispG (BTB_c44220). Alternatively: 1-Hydroxy-2-methyl-2-butenyl 4-diphosphate + H2O + Oxidized flavodoxin <=> 2-C-Methyl-D-erythritol 2,4-cyclodiphosphate + Reduced flavodoxin (R10859, EC 1.17.7.3). Catalysed by (E)-4-hydroxy-3-methylbut-2-enyl-diphosphate synthase: ispG.
7) 1-Hydroxy-2-methyl-2-butenyl 4-diphosphate => Isopentenyl diphosphate. 1-Hydroxy-2-methyl-2-butenyl 4-diphosphate + 2 Reduced ferredoxin + 2 H+ <=> Isopentenyl diphosphate + 2 Oxidized ferredoxin + H2O (R05884, EC 1.17.7.4). Catalysed by 4-hydroxy-3-methylbut-2-en-1-yl diphosphate reductase: ispH (BTB_c44310).
8) Isopentenyl diphosphate <=> Dimethylallyl diphosphate (R01123, EC 5.3.3.2). Catalysed by isopentenyl-diphosphate Delta-isomerase: fni (BTB_c15400).

C10-C20 isoprenoid biosynthesis, bacteria (module M00364, complete in this genome):
1) Dimethylallyl diphosphate + Isopentenyl diphosphate => Geranyl diphosphate. Dimethylallyl diphosphate + Isopentenyl diphosphate <=> Diphosphate + Geranyl diphosphate (R01658, EC 2.5.1.1). Catalysed by geranylgeranyl diphosphate synthase, type II: ispA (BTB_c43190).
2) Geranyl diphosphate + Isopentenyl diphosphate => trans,trans-Farnesyl diphosphate. Geranyl diphosphate + Isopentenyl diphosphate <=> Diphosphate + trans,trans-Farnesyl diphosphate (R02003, EC 2.5.1.10). Catalysed by geranylgeranyl diphosphate synthase, type II: ispA.
3) trans,trans-Farnesyl diphosphate + Isopentenyl diphosphate => Geranylgeranyl diphosphate. trans,trans-Farnesyl diphosphate + Isopentenyl diphosphate <=> Diphosphate + Geranylgeranyl diphosphate (R02061, EC 2.5.1.29). Catalysed by geranylgeranyl diphosphate synthase, type II: ispA.

Further reactions:
* Acetyl-CoA <=> Acetoacetyl-CoA. 2 Acetyl-CoA <=> CoA + Acetoacetyl-CoA (R00238, EC 2.3.1.9). Catalysed by acetyl-CoA C-acetyltransferase: yhfS (BTB_c37060), thlA (BTB_c41580), mmgA (BTB_c55460).
* 1-Hydroxy-2-methyl-2-butenyl 4-diphosphate => Dimethylallyl diphosphate. Dimethylallyl diphosphate + 2 Oxidized ferredoxin + H2O <=> 1-Hydroxy-2-methyl-2-butenyl 4-diphosphate + 2 Reduced ferredoxin + 2 H+ (R08210, EC 1.17.7.4). Catalysed by 4-hydroxy-3-methylbut-2-en-1-yl diphosphate reductase: ispH.
* trans,trans-Farnesyl diphosphate => di-trans,poly-cis-Undecaprenyl diphosphate. trans,trans-Farnesyl diphosphate + 8 Isopentenyl diphosphate <=> di-trans,poly-cis-Undecaprenyl diphosphate + 8 Diphosphate (R06447, EC 2.5.1.31). Catalysed by undecaprenyl diphosphate synthase: uppS (BTB_c39480).
* trans,trans-Farnesyl diphosphate => all-trans-Heptaprenyl diphosphate. trans,trans-Farnesyl diphosphate + 4 Isopentenyl diphosphate <=> all-trans-Heptaprenyl diphosphate + 4 Diphosphate (R09247, EC 2.5.1.30). Catalysed by heptaprenyl diphosphate synthase component 1: hepS (BTB_c15530); heptaprenyl diphosphate synthase component 2: hepT (BTB_c15550).

Modules complete in this genome:
* C10-C20 isoprenoid biosynthesis, bacteria (M00364)
* C5 isoprenoid biosynthesis, non-mevalonate pathway (M00096)
